2016_02_09_model (marichards/methanococcus): genome-scale metabolic model of an organism or community that the file does not name
File 2016_02_09_model.mat in the GitHub repository marichards/methanococcus.
M_maripaludis_probanno.xml

The model has 689 reactions, 710 metabolites and 540 genes. Metabolites by compartment: cytosol 657, extracellular space 53.

Subsystems (reactions, genes):
- Exchange: 57, 0
- Transport: 45, 71
- Reactions with no subsystem: 35, 27
- Glycerolipid and Glycerophospholipid Metabolism (Bacteria): 30, 5
- Coenzyme B12 Biosynthesis: 27, 19
- Protein Degradation: 19, 2
- Coenzyme B Biosynthesis: 17, 4
- Tetrahydromethanopterin Biosynthesis: 16, 7
- Methanogenesis: 14, 100
- Amino Acid Biosynthesis: 13, 10
- Fatty Acid Biosynthesis: 13, 1
- Archaellin Synthesis: 13, 14
- De Novo Purine Biosynthesis: 12, 12
- Glycolysis and Gluconeogenesis: 11, 9
- Methionine Biosynthesis: 10, 7
- Histidine Biosynthesis: 10, 12
- Teichoic and Lipoteichoic Acids Biosynthesis: 10, 1
- Unsaturated Fatty Acid Biosynthesis; Biotin Biosynthesis: 10, 1
- Arginine Biosynthesis: 9, 8
- Chorismate Synthesis: 9, 8
- NAD/NADP Cofactor Biosynthesis: 9, 6
- Purine Conversions: 9, 6
- Coenzyme A Biosynthesis: 9, 7
- Archaeal Lipids: 9, 6
- Pyrimidine Conversions: 9, 7
- Coenzyme F420 Biosynthesis: 9, 7
- Methylglyoxal Metabolism: 9, 3
- Riboflavin, FMN, and FAD Metabolism: 8, 4
- Branched Chain Amino Acid Biosynthesis: 8, 6
- Heme and Siroheme Biosynthesis: 8, 9
- Tryptophan Synthesis: 8, 7
- Purine Conversions; Pyrimidine Conversions: 8, 1
- De Novo Pyrimidine Synthesis: 7, 11
- Lysine Biosynthesis DAP Pathway: 7, 6
- Isoprenoid Biosynthesis; Archaeal Lipids: 7, 6
- Menaquinone and Phylloquinone Biosynthesis: 7, 0
- Methanofuran Biosynthesis: 7, 6
- Peptidoglycan Biosynthesis: 6, 4
- Folate Biosynthesis: 6, 3
- Thiamin Biosynthesis: 6, 4
- Selenocysteine metabolism: 6, 4
- Coenzyme M Biosynthesis: 5, 5
- Coenzyme A Biosynthesis; Branched Chain Amino Acid Biosynthesis: 5, 2
- Coenzyme F430 Biosynthesis: 5, 0
- Pentose Phosphate Pathway: 4, 4
- Ribonucleotide Reduction: 4, 1
- Methionine Salvage: 4, 4
- Biotin Biosynthesis: 4, 4
- TCA Cycle: 4, 9
- Polyprenyl Diphosphate Biosynthesis: 4, 1
- Glutamine/Glutamate/Aspartate/Asparagine Biosynthesis: 3, 5
- Protein Acetylation and Deacetylation in Bacteria: 3, 1
- Sialic Acid Metabolism: 3, 3
- Ubiquionine Biosynthesis: 3, 2
- Polyamine Metabolism: 2, 2
- Threonine and Homoserine Biosynthesis: 2, 1
- N-Linked Glycosylation in Bacteria: 2, 1
- Phenylalanine and Tyrosine Branches from Chorismate: 2, 3
- Branched Chain Amino Acid Degradation Regulons: 2, 2
- Pyruvate Metabolism II: Acetyl-CoA, Acetogenesis from Pyruvate: 2, 2
- dTDP-Rhamnose Synthesis: 2, 2
- KDO2-Lipid A Biosynthesis: 2, 2
- Glutathione Biosynthesis: 2, 2
- Glycolysis: 2, 1
- Glycolate, Glyoxylate Interconversions: 2, 0
- Purine conversions: 2, 1
- Protocatechuate branch of beta-ketoadipate pathway: 1, 2
- Glyoxylate Bypass: 1, 1
- Lysine Degradation: 1, 1
- Serine Biosynthesis: 1, 2
- Selenocysteine Metabolism: 1, 1
- Creatine and Creatinine Degradation: 1, 1
- Ribosome LSU (Bacteria): 1, 18
- Acetoin, Butanediol Metabolism: 1, 1
- Formaldehyde Assimilation: Ribulose Monophosphate Pathway: 1, 1
- DNA-Replication: 1, 7
- Alanine Biosynthesis: 1, 1
- Folate Biosynthesis; Pentose Phosphate Pathway: 1, 1
- Valine, Leucine, and Isoleucine Biosynthesis: 1, 1
- Pyridoxin(Vitamin B6) Biosynthesis: 1, 2
- tRNA Modification (Bacteria); rRNA Modification (Bacteria): 1, 1
- Glycine Reductase, Sarcosine Reductase, and Betaine Reductase: 1, 2
- Branched Chain Amino Acid Biosynthesis; Acetoin, Butanediol Metabolism: 1, 2
- tRNA Modification (Bacteria): 1, 2
- Nitrogen Fixation: 1, 6
- Methionine Degradation: 1, 2
- Pyruvate Alanine Serine Interconversions: 1, 1
- Sphingolipid Biosynthesis; Biotin Biosynthesis: 1, 1
- Pentose Phosphate Pathway; De Novo Purine Biosynthesis: 1, 1
- Pyruvate:Ferredoxin Oxidoreductase: 1, 6
- Sucrose Metabolism; Teichuronic Acid Biosynthesis: 1, 1
- tRNA Aminoacylation; Heme and Siroheme Biosynthesis: 1, 1
- cAMP Signaling in Bacteria; Purine Conversions: 1, 1
- Folate Biosynthesis; Tryptophan Synthesis: 1, 1
- L-Fucose Utilization: 1, 1
- HMG CoA Synthesis: 1, 1
- Histidine Biosynthesis; Purine Conversions: 1, 1
- cAMP Signaling in Bacteria: 1, 2
- Methionine Biosynthesis/Degradation: 1, 1
- Lysine Biosynthesis DAP Pathway; Threonine and Homoserine Biosynthesis: 1, 1
- Branched Chain Amino Acid Synthesis; Acetoin, Butanediol Metabolism: 1, 2
- Peptidoglycan Biosynthesis; Amino Acid Biosynthesis: 1, 1
- Glycolysis and Gluconeogenesis; Theronine and Homoserine Biosynthesis: 1, 3
- Glycogen Metabolism: 1, 1
- Thioredoxin-disulfide Reductase; Pyrimidine Conversions: 1, 1
- Sucrose Metabolism: 1, 1
- Peptide Methionine Sufoxide Reductase: 1, 1
- Lysine Biosynthesis; Threonine and Homoserine Biosynthesis: 1, 1
- Glycine and Serine Utilization: 1, 1
- Isoprenoid Biosynthesis: 1, 1
- Mannose Metabolism: 1, 2
- Succinate Dehydrogenase: 1, 2
- Coenzyme B12 Synthesis: 1, 1
- Glycine and Serine Utilization; Serine Biosynthesis: 1, 2
- HPr Catabolite Repression System: 1, 1
- Polyamine Metabnolism; Arginine and Ornithine Degradation: 1, 1
- Non-Growth Associated Maintenance: 1, 0
- Hydroxyaromatic Decarboxylase Family: 1, 2
- Sulfate Assimilation: 1, 1
- Glycine and Serine Utilization; Serine Biosynthesis; Pyridoxin Biosynthesis: 1, 1
- Glutathione: Biosynthesis and gamma-Glutamyl Cycle: 1, 0
- Chorismate Synthesis; Phenylalanine Synthesis: 1, 0
- CO2 Uptake, Carboxysome: 1, 2
- LOS Core Oligosaccharide Biosynthesis: 1, 3
- Threonine Degradation; Glycine Biosynthesis: 1, 0
- Inorganic Sulfur Assimilation: 1, 0
- Glycine and Serine Utilization; Threonine Degradation; Glycine Biosynthesis: 1, 1
- Polyamine Metabolism; Arginine and Ornithine Degradation: 1, 0
- Glutathione: Redox Cycle: 1, 1
- LOS core oligosaccharide biosynthesis: 1, 1
- Triacylglycerol Metabolism: 1, 1
- Coenzyme B12 Biosynthesis; Heme and Siroheme Biosynthesis: 1, 1
- Threonine Degradation; Arginine and Ornithine Degradation: 1, 0
- Pyruvate Metabolism I: Anaplerotic Reactions, PEP: 1, 2
- Formate Hydrogenase: 1, 1
- Arginine and Ornithine Degradation: 1, 1
- Sulfur Assimilation: 1, 1
- Serine-Glyoxylate Cycle: 1, 0

Biomass reaction GramNegativeBiomass auto biomass: 0.246697 L-Arginine [cytosol] + 0.00309647 CoA [cytosol] + 0.127801 L-Methionine [cytosol] + 168.416 H2O [cytosol] + 0.427934 L-Alanine [cytosol] + 0.211073 L-Threonine [cytosol] + 0.00309647 NADP [cytosol] + 0.00309647 Mg [cytosol] + 0.00309647 NAD [cytosol] + 0.00309647 Riboflavin [cytosol] + 168.416 ATP [cytosol] + 0.200831 L-Aspartate [cytosol] + 0.50987 Glycine [cytosol] + 0.285438 L-Lysine [cytosol] + 0.179456 L-Serine [cytosol] + 0.00309647 Siroheme [cytosol] + 0.00309647 Fe2+ [cytosol] + 0.0841036 CTP [cytosol] + 0.135407 GTP [cytosol] + 0.00309647 Putrescine [cytosol] + 0.00309647 Spermidine [cytosol] + 0.219088 L-Glutamate [cytosol] + 0.219088 L-Glutamine [cytosol] + 0.0214393 dATP [cytosol] + 0.0761465 L-Cysteine [cytosol] + 0.0214393 TTP [cytosol] + 0.375389 L-Leucine [cytosol] + 0.00309647 K+ [cytosol] + 0.00309647 S-Adenosyl-L-methionine [cytosol] + Protein biosynthesis [cytosol] + 0.0908319 UTP [cytosol] + 0.120677 L-Tyrosine [cytosol] + DNA replication [cytosol] + 0.00309647 Co2+ [cytosol] + 0.200831 L-Asparagine [cytosol] + 0.0030965 H4MPT [cytosol] + 0.0030965 CoM [cytosol] + 0.00309647 FAD [cytosol] + 0.0472019 L-Tryptophan [cytosol] + 0.0106076 dCTP [cytosol] + 0.00309647 Pyridoxal phosphate [cytosol] + 0.184355 L-Proline [cytosol] + 0.00309647 TPP [cytosol] + 0.0030965 HTP [cytosol] + 0.0030965 Methanofuran [cytosol] + RNA transcription [cytosol] + 0.0030965 Coenzyme F420 [cytosol] + 0.241799 L-Isoleucine [cytosol] + 0.154519 L-Phenylalanine [cytosol] + 0.0106076 dGTP [cytosol] + 0.0792636 L-Histidine [cytosol] + 0.00309647 Cl- [cytosol] + 0.352233 L-Valine [cytosol] + 0.00309647 fe3 [cytosol] + 0.00309647 GSH [cytosol] + 0.00309647 Ca2+ [cytosol] + 0.00309647 Calomide [cytosol] + 0.00309647 ACP [cytosol] + 0.0030965 Factor F430 [cytosol] + 0.0030965 Coenzyme_F420-3[c0] [cytosol] + 0.0030965 Molybdenum [cytosol] + 0.0030965 Archaellin[e0] [extracellular space] + 0.0030965 Selenoprotein [cytosol] + 0.0030965 Saturated_CDP-archaeol[c0] [cytosol] + 0.0030965 Saturated_Archaetidylserine[c0] [cytosol] => 168.416 H+ [cytosol] + 168.416 Phosphate [cytosol] + 168.416 ADP [cytosol] + 0.484612 PPi [cytosol] + 0.00309647 Dimethylbenzimidazole [cytosol] + 0.00309647 apo-ACP [cytosol] + Biomass [cytosol] + 0.00309647 Cobinamide [cytosol]